One subsystem of AGORA2 Enterococcus faecalis ERV62, a genome-scale metabolic model of Enterococcus faecalis ERV62, version 2.01: 5 reactions and 10 genes.

1. O-Acylcarnitine acylhydrolase
   H2O + O-Acylcarnitine ⇌ R total + L-Carnitine + H+  (cytosol)
   Genes: HMPREF1335_RS18555 or WP_002379076.1

2. Acetyl Coenzyme A Carboxylase, EC 6.4.1.2
   Acetyl-CoA + ATP + Bicarbonate → ADP + H+ + Malonyl-CoA + phosphate  (cytosol)
   Genes: HMPREF1335_RS10125
   Rhea 11311; KEGG R00742; MetaNetX MNXR95219

3. Malonyl Coenzyme A-Acp Transacylase, EC 2.3.1.85
   acyl carrier protein + Malonyl-CoA ⇌ CoA + Malonyl-[acyl-carrier protein]  (cytosol)
   Genes: HMPREF1335_RS06160 or WP_002382452.1
   MetaNetX MNXR35619

4. Acetyl Coenzyme A Acp Transacylase, EC 2.3.1.38
   acyl carrier protein + Acetyl-CoA ⇌ Acetyl-ACP + CoA  (cytosol)
   Genes: HMPREF1335_RS06175 and (HMPREF1335_RS06150 or HMPREF1335_RS09555)
   MetaNetX MNXR35617

5. Palmitoyl-CoA:retinol O-acyltransferase
   O2 + Palmitoyl-CoA (n-C16:0CoA) + All-trans-Retinol → Retinyl Palmitate + CoA + H2O  (cytosol)
   Genes: WP_002355836.1 or HMPREF1335_RS10190

Genes: HMPREF1335_RS18555, WP_002379076.1, HMPREF1335_RS10125, HMPREF1335_RS06175, HMPREF1335_RS06150, HMPREF1335_RS09555, HMPREF1335_RS06160, WP_002382452.1, WP_002355836.1, HMPREF1335_RS10190

Subsystem: Fatty acid oxidation